# Metabolic pathways - Paenibacillus lautus (part 1 of 8)
KEGG pathway plw01100
Organism: Paenibacillus lautus (Prokaryotes > Bacteria > Bacilli > Paenibacillus)
The steps and any description are KEGG's general ones. This genome's genes are matched to them by orthology.
Class: Pathway map

Fatty acid biosynthesis, elongation (module M00083, complete in this genome):
1) Acetyl-[acyl-carrier protein] + Malonyl-[acyl-carrier protein] <=> Acetoacetyl-[acp]. Acetyl-[acyl-carrier protein] + Malonyl-[acyl-carrier protein] <=> Acetoacetyl-[acp] + CO2 + Acyl-carrier protein (R04355, EC 2.3.1.179). Catalysed by 3-oxoacyl-[acyl-carrier-protein] synthase II: fabF (D5F53_09050), fabF (D5F53_27315).
2) Acetoacetyl-[acp] <=> (3R)-3-Hydroxybutanoyl-[acyl-carrier protein]. (3R)-3-Hydroxybutanoyl-[acyl-carrier protein] + NADP+ <=> Acetoacetyl-[acp] + NADPH + H+ (R04533, EC 1.1.1.100). Catalysed by 3-oxoacyl-[acyl-carrier protein] reductase: D5F53_02760, D5F53_04960, D5F53_05470, fabG (D5F53_09040), D5F53_09670, D5F53_11345, D5F53_11785, D5F53_12860, D5F53_16205, D5F53_28310, D5F53_31075.
3) (3R)-3-Hydroxybutanoyl-[acyl-carrier protein] <=> But-2-enoyl-[acyl-carrier protein]. (3R)-3-Hydroxybutanoyl-[acyl-carrier protein] <=> But-2-enoyl-[acyl-carrier protein] + H2O (R04428, EC 4.2.1.59). Catalysed by 3-hydroxyacyl-[acyl-carrier-protein] dehydratase: fabZ (D5F53_00380).
4) But-2-enoyl-[acyl-carrier protein] <=> Butyryl-[acp]. Butyryl-[acp] + NAD+ <=> But-2-enoyl-[acyl-carrier protein] + NADH + H+ (R04429, EC 1.3.1.9). Catalysed by enoyl-[acyl-carrier protein] reductase / trans-2-enoyl-CoA reductase (NAD+): D5F53_04900.
5) Butyryl-[acp] + Malonyl-[acyl-carrier protein] <=> 3-Oxohexanoyl-[acp]. Butyryl-[acp] + Malonyl-[acyl-carrier protein] <=> 3-Oxohexanoyl-[acp] + CO2 + Acyl-carrier protein (R04952, EC 2.3.1.179). Catalysed by 3-oxoacyl-[acyl-carrier-protein] synthase II: fabF.
6) 3-Oxohexanoyl-[acp] <=> (3R)-3-Hydroxyhexanoyl-[acyl-carrier protein]. (3R)-3-Hydroxyhexanoyl-[acyl-carrier protein] + NADP+ <=> 3-Oxohexanoyl-[acp] + NADPH + H+ (R04953, EC 1.1.1.100). Catalysed by 3-oxoacyl-[acyl-carrier protein] reductase: D5F53_02760, D5F53_04960, D5F53_05470, fabG, D5F53_09670, D5F53_11345, D5F53_11785, D5F53_12860, D5F53_16205, D5F53_28310, D5F53_31075.
7) (3R)-3-Hydroxyhexanoyl-[acyl-carrier protein] <=> trans-Hex-2-enoyl-[acp]. (3R)-3-Hydroxyhexanoyl-[acyl-carrier protein] <=> trans-Hex-2-enoyl-[acp] + H2O (R04954, EC 4.2.1.59). Catalysed by 3-hydroxyacyl-[acyl-carrier-protein] dehydratase: fabZ.
8) trans-Hex-2-enoyl-[acp] <=> Hexanoyl-[acp]. Hexanoyl-[acp] + NAD+ <=> trans-Hex-2-enoyl-[acp] + NADH + H+ (R04955, EC 1.3.1.9). Catalysed by enoyl-[acyl-carrier protein] reductase / trans-2-enoyl-CoA reductase (NAD+): D5F53_04900.
9) Hexanoyl-[acp] + Malonyl-[acyl-carrier protein] <=> 3-Oxooctanoyl-[acp]. Hexanoyl-[acp] + Malonyl-[acyl-carrier protein] <=> 3-Oxooctanoyl-[acp] + CO2 + Acyl-carrier protein (R04957, EC 2.3.1.179). Catalysed by 3-oxoacyl-[acyl-carrier-protein] synthase II: fabF.
10) 3-Oxooctanoyl-[acp] <=> (3R)-3-Hydroxyoctanoyl-[acyl-carrier protein]. (3R)-3-Hydroxyoctanoyl-[acyl-carrier protein] + NADP+ <=> 3-Oxooctanoyl-[acp] + NADPH + H+ (R04536, EC 1.1.1.100). Catalysed by 3-oxoacyl-[acyl-carrier protein] reductase: D5F53_02760, D5F53_04960, D5F53_05470, fabG, D5F53_09670, D5F53_11345, D5F53_11785, D5F53_12860, D5F53_16205, D5F53_28310, D5F53_31075.
11) (3R)-3-Hydroxyoctanoyl-[acyl-carrier protein] <=> trans-Oct-2-enoyl-[acp]. (3R)-3-Hydroxyoctanoyl-[acyl-carrier protein] <=> trans-Oct-2-enoyl-[acp] + H2O (R04537, EC 4.2.1.59). Catalysed by 3-hydroxyacyl-[acyl-carrier-protein] dehydratase: fabZ.
12) trans-Oct-2-enoyl-[acp] <=> Octanoyl-[acp]. Octanoyl-[acp] + NAD+ <=> trans-Oct-2-enoyl-[acp] + NADH + H+ (R04958, EC 1.3.1.9). Catalysed by enoyl-[acyl-carrier protein] reductase / trans-2-enoyl-CoA reductase (NAD+): D5F53_04900.
13) Octanoyl-[acp] + Malonyl-[acyl-carrier protein] <=> 3-Oxodecanoyl-[acp]. Octanoyl-[acp] + Malonyl-[acyl-carrier protein] <=> 3-Oxodecanoyl-[acp] + CO2 + Acyl-carrier protein (R04960, EC 2.3.1.179). Catalysed by 3-oxoacyl-[acyl-carrier-protein] synthase II: fabF.
14) 3-Oxodecanoyl-[acp] <=> (3R)-3-Hydroxydecanoyl-[acyl-carrier protein]. (3R)-3-Hydroxydecanoyl-[acyl-carrier protein] + NADP+ <=> 3-Oxodecanoyl-[acp] + NADPH (R04534, EC 1.1.1.100). Catalysed by 3-oxoacyl-[acyl-carrier protein] reductase: D5F53_02760, D5F53_04960, D5F53_05470, fabG, D5F53_09670, D5F53_11345, D5F53_11785, D5F53_12860, D5F53_16205, D5F53_28310, D5F53_31075.
15) (3R)-3-Hydroxydecanoyl-[acyl-carrier protein] <=> trans-Dec-2-enoyl-[acp]. (3R)-3-Hydroxydecanoyl-[acyl-carrier protein] <=> trans-Dec-2-enoyl-[acp] + H2O (R04535, EC 4.2.1.59). Catalysed by 3-hydroxyacyl-[acyl-carrier-protein] dehydratase: fabZ.
16) trans-Dec-2-enoyl-[acp] <=> Decanoyl-[acp]. Decanoyl-[acp] + NAD+ <=> trans-Dec-2-enoyl-[acp] + NADH + H+ (R04961, EC 1.3.1.9). Catalysed by enoyl-[acyl-carrier protein] reductase / trans-2-enoyl-CoA reductase (NAD+): D5F53_04900.
17) Decanoyl-[acp] + Malonyl-[acyl-carrier protein] <=> 3-Oxododecanoyl-[acp]. Decanoyl-[acp] + Malonyl-[acyl-carrier protein] <=> 3-Oxododecanoyl-[acp] + CO2 + Acyl-carrier protein (R04963, EC 2.3.1.179). Catalysed by 3-oxoacyl-[acyl-carrier-protein] synthase II: fabF.
18) 3-Oxododecanoyl-[acp] <=> (3R)-3-Hydroxydodecanoyl-[acyl-carrier protein]. (3R)-3-Hydroxydodecanoyl-[acyl-carrier protein] + NADP+ <=> 3-Oxododecanoyl-[acp] + NADPH + H+ (R04964, EC 1.1.1.100). Catalysed by 3-oxoacyl-[acyl-carrier protein] reductase: D5F53_02760, D5F53_04960, D5F53_05470, fabG, D5F53_09670, D5F53_11345, D5F53_11785, D5F53_12860, D5F53_16205, D5F53_28310, D5F53_31075.
19) (3R)-3-Hydroxydodecanoyl-[acyl-carrier protein] <=> trans-Dodec-2-enoyl-[acp]. (3R)-3-Hydroxydodecanoyl-[acyl-carrier protein] <=> trans-Dodec-2-enoyl-[acp] + H2O (R04965, EC 4.2.1.59). Catalysed by 3-hydroxyacyl-[acyl-carrier-protein] dehydratase: fabZ.
20) trans-Dodec-2-enoyl-[acp] <=> Dodecanoyl-[acyl-carrier protein]. Dodecanoyl-[acyl-carrier protein] + NAD+ <=> trans-Dodec-2-enoyl-[acp] + NADH + H+ (R04724, EC 1.3.1.9). Catalysed by enoyl-[acyl-carrier protein] reductase / trans-2-enoyl-CoA reductase (NAD+): D5F53_04900.
21) Dodecanoyl-[acyl-carrier protein] + Malonyl-[acyl-carrier protein] <=> 3-Oxotetradecanoyl-[acp]. Dodecanoyl-[acyl-carrier protein] + Malonyl-[acyl-carrier protein] <=> 3-Oxotetradecanoyl-[acp] + CO2 + Acyl-carrier protein (R04726, EC 2.3.1.179). Catalysed by 3-oxoacyl-[acyl-carrier-protein] synthase II: fabF.
22) 3-Oxotetradecanoyl-[acp] <=> (3R)-3-Hydroxytetradecanoyl-[acyl-carrier protein]. (3R)-3-Hydroxytetradecanoyl-[acyl-carrier protein] + NADP+ <=> 3-Oxotetradecanoyl-[acp] + NADPH + H+ (R04566, EC 1.1.1.100). Catalysed by 3-oxoacyl-[acyl-carrier protein] reductase: D5F53_02760, D5F53_04960, D5F53_05470, fabG, D5F53_09670, D5F53_11345, D5F53_11785, D5F53_12860, D5F53_16205, D5F53_28310, D5F53_31075.
23) (3R)-3-Hydroxytetradecanoyl-[acyl-carrier protein] <=> trans-Tetradec-2-enoyl-[acp]. (3R)-3-Hydroxytetradecanoyl-[acyl-carrier protein] <=> trans-Tetradec-2-enoyl-[acp] + H2O (R04568, EC 4.2.1.59). Catalysed by 3-hydroxyacyl-[acyl-carrier-protein] dehydratase: fabZ.
24) trans-Tetradec-2-enoyl-[acp] <=> Tetradecanoyl-[acp]. Tetradecanoyl-[acp] + NAD+ <=> trans-Tetradec-2-enoyl-[acp] + NADH + H+ (R04966, EC 1.3.1.9). Catalysed by enoyl-[acyl-carrier protein] reductase / trans-2-enoyl-CoA reductase (NAD+): D5F53_04900.
25) Tetradecanoyl-[acp] + Malonyl-[acyl-carrier protein] <=> 3-Oxohexadecanoyl-[acp]. Tetradecanoyl-[acp] + Malonyl-[acyl-carrier protein] <=> 3-Oxohexadecanoyl-[acp] + CO2 + Acyl-carrier protein (R04968, EC 2.3.1.179). Catalysed by 3-oxoacyl-[acyl-carrier-protein] synthase II: fabF.
26) 3-Oxohexadecanoyl-[acp] <=> (3R)-3-Hydroxypalmitoyl-[acyl-carrier protein]. (3R)-3-Hydroxypalmitoyl-[acyl-carrier protein] + NADP+ <=> 3-Oxohexadecanoyl-[acp] + NADPH + H+ (R04543, EC 1.1.1.100). Catalysed by 3-oxoacyl-[acyl-carrier protein] reductase: D5F53_02760, D5F53_04960, D5F53_05470, fabG, D5F53_09670, D5F53_11345, D5F53_11785, D5F53_12860, D5F53_16205, D5F53_28310, D5F53_31075.
27) (3R)-3-Hydroxypalmitoyl-[acyl-carrier protein] <=> trans-Hexadec-2-enoyl-[acp]. (3R)-3-Hydroxypalmitoyl-[acyl-carrier protein] <=> trans-Hexadec-2-enoyl-[acp] + H2O (R04544, EC 4.2.1.59). Catalysed by 3-hydroxyacyl-[acyl-carrier-protein] dehydratase: fabZ.
28) trans-Hexadec-2-enoyl-[acp] <=> Hexadecanoyl-[acp]. Hexadecanoyl-[acp] + NAD+ <=> trans-Hexadec-2-enoyl-[acp] + NADH + H+ (R04969, EC 1.3.1.9). Catalysed by enoyl-[acyl-carrier protein] reductase / trans-2-enoyl-CoA reductase (NAD+): D5F53_04900.

Citrate cycle (TCA cycle, Krebs cycle) (module M00009, complete in this genome):
1) Acetyl-CoA + Oxaloacetate <=> Citrate. Citrate + CoA <=> Acetyl-CoA + H2O + Oxaloacetate (R00351, EC 2.3.3.1, 2.3.3.5). Catalysed by citrate synthase: D5F53_05270.
2) Citrate <=> Isocitrate. Citrate <=> cis-Aconitate + H2O (R01325, EC 4.2.1.3). Catalysed by aconitate hydratase: acnA (D5F53_25270). Then: Isocitrate <=> cis-Aconitate + H2O (R01900, EC 4.2.1.3). Catalysed by aconitate hydratase: acnA. Alternatively: Citrate <=> Isocitrate (R01324, EC 4.2.1.3). Catalysed by aconitate hydratase: acnA.
3) Isocitrate <=> 2-Oxoglutarate. Isocitrate + NADP+ <=> Oxalosuccinate + NADPH + H+ (R01899, EC 1.1.1.42). Catalysed by isocitrate dehydrogenase: D5F53_05275. Then: Oxalosuccinate <=> 2-Oxoglutarate + CO2 (R00268, EC 1.1.1.42). Catalysed by isocitrate dehydrogenase: D5F53_05275. Alternatively: Isocitrate + NADP+ <=> 2-Oxoglutarate + CO2 + NADPH + H+ (R00267, EC 1.1.1.42). Catalysed by isocitrate dehydrogenase: D5F53_05275.
4) 2-Oxoglutarate + Enzyme N6-(lipoyl)lysine => [Dihydrolipoyllysine-residue succinyltransferase] S-succinyldihydrolipoyllysine. 2-Oxoglutarate + Thiamin diphosphate <=> 3-Carboxy-1-hydroxypropyl-ThPP + CO2 (R00621, EC 1.2.4.2). Catalysed by 2-oxoglutarate dehydrogenase E1 component: D5F53_10170. Then: 3-Carboxy-1-hydroxypropyl-ThPP + Enzyme N6-(lipoyl)lysine <=> [Dihydrolipoyllysine-residue succinyltransferase] S-succinyldihydrolipoyllysine + Thiamin diphosphate (R03316, EC 1.2.4.2). Catalysed by 2-oxoglutarate dehydrogenase E1 component: D5F53_10170. Alternatively: 2-Oxoglutarate + Enzyme N6-(lipoyl)lysine <=> [Dihydrolipoyllysine-residue succinyltransferase] S-succinyldihydrolipoyllysine + CO2 (R01700, EC 1.2.4.2). Catalysed by 2-oxoglutarate dehydrogenase E1 component: D5F53_10170.
5) [Dihydrolipoyllysine-residue succinyltransferase] S-succinyldihydrolipoyllysine => Succinyl-CoA + Enzyme N6-(dihydrolipoyl)lysine. Succinyl-CoA + Enzyme N6-(dihydrolipoyl)lysine <=> CoA + [Dihydrolipoyllysine-residue succinyltransferase] S-succinyldihydrolipoyllysine (R02570, EC 2.3.1.61). Catalysed by 2-oxoglutarate dehydrogenase E2 component (dihydrolipoamide succinyltransferase): odhB (D5F53_10175).
6) Enzyme N6-(dihydrolipoyl)lysine <=> Enzyme N6-(lipoyl)lysine. Enzyme N6-(dihydrolipoyl)lysine + NAD+ <=> Enzyme N6-(lipoyl)lysine + NADH + H+ (R07618, EC 1.8.1.4). Catalysed by dihydrolipoyl dehydrogenase: lpdA (D5F53_17620), lpdA (D5F53_19025), lpdA (D5F53_33060).
7) Succinyl-CoA <=> Succinate. ATP + Succinate + CoA <=> ADP + Orthophosphate + Succinyl-CoA (R00405, EC 6.2.1.5). Catalysed by succinyl-CoA synthetase alpha subunit: sucD (D5F53_09250); succinyl-CoA synthetase beta subunit: D5F53_09245.
8) Succinate <=> Fumarate. Quinone + Succinate <=> Hydroquinone + Fumarate (R02164, EC 1.3.5.1). Catalysed by succinate dehydrogenase flavoprotein subunit: D5F53_02880; succinate dehydrogenase iron-sulfur subunit: D5F53_02885; succinate dehydrogenase cytochrome b subunit: D5F53_02875.
9) Fumarate <=> (S)-Malate. (S)-Malate <=> Fumarate + H2O (R01082, EC 4.2.1.2). Catalysed by fumarate hydratase, class I: D5F53_05300; fumarate hydratase, class II: fumC (D5F53_31705).
10) (S)-Malate <=> Oxaloacetate. (S)-Malate + NAD+ <=> Oxaloacetate + NADH + H+ (R00342, EC 1.1.1.37). Catalysed by malate dehydrogenase: mdh (D5F53_05280). Alternatively: (S)-Malate + Quinone <=> Oxaloacetate + Hydroquinone (R00361, EC 1.1.5.4). Catalysed by malate dehydrogenase (quinone): D5F53_15765.

De novo purine biosynthesis, PRPP + glutamine => IMP (module M00048, complete in this genome):
1) 5-Phospho-alpha-D-ribose 1-diphosphate + L-Glutamine <=> 5-Phosphoribosylamine. 5-Phosphoribosylamine + Diphosphate + L-Glutamate <=> L-Glutamine + 5-Phospho-alpha-D-ribose 1-diphosphate + H2O (R01072, EC 2.4.2.14). Catalysed by amidophosphoribosyltransferase: D5F53_24860.
2) 5-Phosphoribosylamine <=> 5'-Phosphoribosylglycinamide. ATP + 5-Phosphoribosylamine + Glycine <=> ADP + Orthophosphate + 5'-Phosphoribosylglycinamide (R04144, EC 6.3.4.13). Catalysed by phosphoribosylamine---glycine ligase: purD (D5F53_24840).
3) 5'-Phosphoribosylglycinamide <=> 5'-Phosphoribosyl-N-formylglycinamide. 10-Formyltetrahydrofolate + 5'-Phosphoribosylglycinamide <=> Tetrahydrofolate + 5'-Phosphoribosyl-N-formylglycinamide (R04325, EC 2.1.2.2). Catalysed by phosphoribosylglycinamide formyltransferase 1: purN (D5F53_24850). Alternatively: Formate + ATP + 5'-Phosphoribosylglycinamide <=> ADP + Orthophosphate + 5'-Phosphoribosyl-N-formylglycinamide (R06974, EC 6.3.1.21). Catalysed by phosphoribosylglycinamide formyltransferase 2: purT (D5F53_11690).
4) 5'-Phosphoribosyl-N-formylglycinamide <=> 2-(Formamido)-N1-(5'-phosphoribosyl)acetamidine. ATP + 5'-Phosphoribosyl-N-formylglycinamide + L-Glutamine + H2O <=> ADP + Orthophosphate + 2-(Formamido)-N1-(5'-phosphoribosyl)acetamidine + L-Glutamate (R04463, EC 6.3.5.3). Catalysed by phosphoribosylformylglycinamidine synthase subunit PurS: purS (D5F53_24875); phosphoribosylformylglycinamidine synthase subunit PurQ / glutaminase: purQ (D5F53_24870); phosphoribosylformylglycinamidine synthase subunit PurL: purL (D5F53_24865).
5) 2-(Formamido)-N1-(5'-phosphoribosyl)acetamidine <=> Aminoimidazole ribotide. ATP + 2-(Formamido)-N1-(5'-phosphoribosyl)acetamidine <=> ADP + Orthophosphate + Aminoimidazole ribotide (R04208, EC 6.3.3.1). Catalysed by phosphoribosylformylglycinamidine cyclo-ligase: D5F53_24855.
6) Aminoimidazole ribotide <=> 5-Carboxyamino-1-(5-phospho-D-ribosyl)imidazole. ATP + Aminoimidazole ribotide + HCO3- <=> ADP + Orthophosphate + 5-Carboxyamino-1-(5-phospho-D-ribosyl)imidazole (R07404, EC 6.3.4.18). Catalysed by 5-(carboxyamino)imidazole ribonucleotide synthase: purK (D5F53_24890).
7) 5-Carboxyamino-1-(5-phospho-D-ribosyl)imidazole <=> 1-(5-Phospho-D-ribosyl)-5-amino-4-imidazolecarboxylate (R07405, EC 5.4.99.18). Catalysed by 5-(carboxyamino)imidazole ribonucleotide mutase: purE (D5F53_24895).
8) 1-(5-Phospho-D-ribosyl)-5-amino-4-imidazolecarboxylate <=> 1-(5'-Phosphoribosyl)-5-amino-4-(N-succinocarboxamide)-imidazole. ATP + 1-(5-Phospho-D-ribosyl)-5-amino-4-imidazolecarboxylate + L-Aspartate <=> ADP + Orthophosphate + 1-(5'-Phosphoribosyl)-5-amino-4-(N-succinocarboxamide)-imidazole (R04591, EC 6.3.2.6). Catalysed by phosphoribosylaminoimidazole-succinocarboxamide synthase: D5F53_24880.
9) 1-(5'-Phosphoribosyl)-5-amino-4-(N-succinocarboxamide)-imidazole <=> 1-(5'-Phosphoribosyl)-5-amino-4-imidazolecarboxamide. 1-(5'-Phosphoribosyl)-5-amino-4-(N-succinocarboxamide)-imidazole <=> Fumarate + 1-(5'-Phosphoribosyl)-5-amino-4-imidazolecarboxamide (R04559, EC 4.3.2.2). Catalysed by adenylosuccinate lyase: D5F53_24885.
10) 1-(5'-Phosphoribosyl)-5-amino-4-imidazolecarboxamide <=> 1-(5'-Phosphoribosyl)-5-formamido-4-imidazolecarboxamide. 10-Formyltetrahydrofolate + 1-(5'-Phosphoribosyl)-5-amino-4-imidazolecarboxamide <=> Tetrahydrofolate + 1-(5'-Phosphoribosyl)-5-formamido-4-imidazolecarboxamide (R04560, EC 2.1.2.3). Catalysed by phosphoribosylaminoimidazolecarboxamide formyltransferase / IMP cyclohydrolase: purH (D5F53_24845).
11) 1-(5'-Phosphoribosyl)-5-formamido-4-imidazolecarboxamide <=> IMP. IMP + H2O <=> 1-(5'-Phosphoribosyl)-5-formamido-4-imidazolecarboxamide (R01127, EC 3.5.4.10). Catalysed by phosphoribosylaminoimidazolecarboxamide formyltransferase / IMP cyclohydrolase: purH.

Valine/isoleucine biosynthesis, pyruvate => valine / 2-oxobutanoate => isoleucine (module M00019, complete in this genome):
1) Pyruvate <=> (S)-2-Acetolactate. (S)-2-Acetolactate + CO2 <=> 2 Pyruvate (R00226, EC 2.2.1.6). Catalysed by acetolactate synthase I/II/III large subunit: ilvB (D5F53_04270), ilvB (D5F53_05515), ilvB (D5F53_14255); acetolactate synthase I/III small subunit: D5F53_04275.
2) (S)-2-Acetolactate <=> 3-Hydroxy-3-methyl-2-oxobutanoic acid (R05071, EC 1.1.1.86). Catalysed by ketol-acid reductoisomerase: ilvC (D5F53_04280).
3) 3-Hydroxy-3-methyl-2-oxobutanoic acid => (R)-2,3-Dihydroxy-3-methylbutanoate. (R)-2,3-Dihydroxy-3-methylbutanoate + NADP+ <=> 3-Hydroxy-3-methyl-2-oxobutanoic acid + NADPH + H+ (R04440, EC 1.1.1.86). Catalysed by ketol-acid reductoisomerase: ilvC.
Alternative to steps 2-3: (S)-2-Acetolactate => (R)-2,3-Dihydroxy-3-methylbutanoate. (R)-2,3-Dihydroxy-3-methylbutanoate + NADP+ <=> (S)-2-Acetolactate + NADPH + H+ (R04439, EC 1.1.1.86). Catalysed by ketol-acid reductoisomerase: ilvC.
4) (R)-2,3-Dihydroxy-3-methylbutanoate <=> 3-Methyl-2-oxobutanoic acid. (R)-2,3-Dihydroxy-3-methylbutanoate <=> 3-Methyl-2-oxobutanoic acid + H2O (R04441, EC 4.2.1.9). Catalysed by dihydroxy-acid dehydratase: ilvD (D5F53_15630), ilvD (D5F53_21585).
5) 3-Methyl-2-oxobutanoic acid <=> L-Valine. L-Valine + 2-Oxoglutarate <=> 3-Methyl-2-oxobutanoic acid + L-Glutamate (R01214, EC 2.6.1.42). Catalysed by branched-chain amino acid aminotransferase: ilvE (D5F53_21945), D5F53_31250.
6) New starting compound: 2-Oxobutanoate <=> (S)-2-Aceto-2-hydroxybutanoate. Pyruvate + 2-Oxobutanoate <=> (S)-2-Aceto-2-hydroxybutanoate + CO2 (R08648, EC 2.2.1.6). Catalysed by acetolactate synthase I/II/III large subunit: ilvB; acetolactate synthase I/III small subunit: D5F53_04275.
7) (S)-2-Aceto-2-hydroxybutanoate <=> (R)-3-Hydroxy-3-methyl-2-oxopentanoate (R05069, EC 1.1.1.86). Catalysed by ketol-acid reductoisomerase: ilvC.
8) (R)-3-Hydroxy-3-methyl-2-oxopentanoate => (R)-2,3-Dihydroxy-3-methylpentanoate. (R)-2,3-Dihydroxy-3-methylpentanoate + NADP+ <=> (R)-3-Hydroxy-3-methyl-2-oxopentanoate + NADPH + H+ (R05068, EC 1.1.1.86). Catalysed by ketol-acid reductoisomerase: ilvC.
9) (R)-2,3-Dihydroxy-3-methylpentanoate <=> (S)-3-Methyl-2-oxopentanoic acid. (R)-2,3-Dihydroxy-3-methylpentanoate <=> (S)-3-Methyl-2-oxopentanoic acid + H2O (R05070, EC 4.2.1.9). Catalysed by dihydroxy-acid dehydratase: ilvD.
10) (S)-3-Methyl-2-oxopentanoic acid <=> L-Isoleucine. L-Isoleucine + 2-Oxoglutarate <=> (S)-3-Methyl-2-oxopentanoic acid + L-Glutamate (R02199, EC 2.6.1.42). Catalysed by branched-chain amino acid aminotransferase: ilvE, D5F53_31250.

Methionine salvage pathway (module M00034, complete in this genome):
1) L-Methionine <=> S-Adenosyl-L-methionine. Orthophosphate + Diphosphate + S-Adenosyl-L-methionine <=> ATP + L-Methionine + H2O (R00177, EC 2.5.1.6). Catalysed by S-adenosylmethionine synthetase: D5F53_00440.
2) S-Adenosyl-L-methionine <=> S-Adenosylmethioninamine. S-Adenosyl-L-methionine + H+ <=> S-Adenosylmethioninamine + CO2 (R00178, EC 4.1.1.50). Catalysed by S-adenosylmethionine decarboxylase: speD (D5F53_04175), D5F53_22145.
3) S-Adenosylmethioninamine <=> 5'-Methylthioadenosine. S-Adenosylmethioninamine + Putrescine <=> 5'-Methylthioadenosine + Spermidine (R01920, EC 2.5.1.16). Catalysed by spermidine synthase: D5F53_29125.
4) 5'-Methylthioadenosine <=> 5-Methylthio-D-ribose. 5'-Methylthioadenosine + H2O <=> Adenine + 5-Methylthio-D-ribose (R01401, EC 3.2.2.9). Catalysed by adenosylhomocysteine nucleosidase: D5F53_20085.
5) 5-Methylthio-D-ribose <=> S-Methyl-5-thio-D-ribose 1-phosphate. ATP + 5-Methylthio-D-ribose <=> ADP + S-Methyl-5-thio-D-ribose 1-phosphate (R04143, EC 2.7.1.100). Catalysed by 5-methylthioribose kinase: D5F53_05035.
Alternative to steps 4-5: 5'-Methylthioadenosine <=> S-Methyl-5-thio-D-ribose 1-phosphate. 5'-Methylthioadenosine + Orthophosphate <=> Adenine + S-Methyl-5-thio-D-ribose 1-phosphate (R01402, EC 2.4.2.28). Catalysed by purine-nucleoside/S-methyl-5'-thioadenosine phosphorylase / adenosine deaminase: pgeF (D5F53_20510).
6) S-Methyl-5-thio-D-ribose 1-phosphate <=> S-Methyl-5-thio-D-ribulose 1-phosphate (R04420, EC 5.3.1.23). Catalysed by methylthioribose-1-phosphate isomerase: mtnA (D5F53_05030).
7) S-Methyl-5-thio-D-ribulose 1-phosphate <=> 2,3-Diketo-5-methylthiopentyl-1-phosphate. S-Methyl-5-thio-D-ribulose 1-phosphate <=> 2,3-Diketo-5-methylthiopentyl-1-phosphate + H2O (R07392, EC 4.2.1.109). Catalysed by methylthioribulose-1-phosphate dehydratase: D5F53_18340.
8) 2,3-Diketo-5-methylthiopentyl-1-phosphate <=> 2-Hydroxy-3-keto-5-methylthiopentenyl-1-phosphate (R07393, EC 5.3.2.5). Catalysed by 2,3-diketo-5-methylthiopentyl-1-phosphate enolase: D5F53_18330.
9) 2-Hydroxy-3-keto-5-methylthiopentenyl-1-phosphate <=> 1,2-Dihydroxy-5-(methylthio)pent-1-en-3-one. 2-Hydroxy-3-keto-5-methylthiopentenyl-1-phosphate + H2O <=> 1,2-Dihydroxy-5-(methylthio)pent-1-en-3-one + Orthophosphate (R07394, EC 3.1.3.87). Catalysed by 2-hydroxy-3-keto-5-methylthiopentenyl-1-phosphate phosphatase: D5F53_18335.
10) 1,2-Dihydroxy-5-(methylthio)pent-1-en-3-one <=> 4-Methylthio-2-oxobutanoic acid. 1,2-Dihydroxy-5-(methylthio)pent-1-en-3-one + Oxygen <=> 4-Methylthio-2-oxobutanoic acid + Formate (R07364, EC 1.13.11.54). Catalysed by 1,2-dihydroxy-3-keto-5-methylthiopentene dioxygenase: D5F53_17785.
11) 4-Methylthio-2-oxobutanoic acid => L-Methionine. L-Glutamine + 4-Methylthio-2-oxobutanoic acid <=> 2-Oxoglutaramate + L-Methionine (R12507, EC 2.6.1.117). Catalysed by L-glutamine---4-(methylsulfanyl)-2-oxobutanoate aminotransferase: D5F53_18310.

Histidine biosynthesis, PRPP => histidine (module M00026, complete in this genome):
1) 5-Phospho-alpha-D-ribose 1-diphosphate <=> 1-(5-Phospho-D-ribosyl)-ATP. 1-(5-Phospho-D-ribosyl)-ATP + Diphosphate <=> ATP + 5-Phospho-alpha-D-ribose 1-diphosphate (R01071, EC 2.4.2.17). Catalysed by ATP phosphoribosyltransferase: D5F53_28830; ATP phosphoribosyltransferase regulatory subunit: D5F53_28835.
2) 1-(5-Phospho-D-ribosyl)-ATP <=> Phosphoribosyl-AMP. 1-(5-Phospho-D-ribosyl)-ATP + H2O <=> Phosphoribosyl-AMP + Diphosphate (R04035, EC 3.6.1.31). Catalysed by phosphoribosyl-AMP cyclohydrolase / phosphoribosyl-ATP pyrophosphohydrolase: D5F53_28800.
3) Phosphoribosyl-AMP <=> 5-(5-Phospho-D-ribosylaminoformimino)-1-(5-phosphoribosyl)-imidazole-4-carboxamide. Phosphoribosyl-AMP + H2O <=> 5-(5-Phospho-D-ribosylaminoformimino)-1-(5-phosphoribosyl)-imidazole-4-carboxamide (R04037, EC 3.5.4.19). Catalysed by phosphoribosyl-AMP cyclohydrolase / phosphoribosyl-ATP pyrophosphohydrolase: D5F53_28800.
4) 5-(5-Phospho-D-ribosylaminoformimino)-1-(5-phosphoribosyl)-imidazole-4-carboxamide <=> N-(5'-Phospho-D-1'-ribulosylformimino)-5-amino-1-(5''-phospho-D-ribosyl)-4-imidazolecarboxamide (R04640, EC 5.3.1.16). Catalysed by phosphoribosylformimino-5-aminoimidazole carboxamide ribotide isomerase: hisA (D5F53_28810).
5) N-(5'-Phospho-D-1'-ribulosylformimino)-5-amino-1-(5''-phospho-D-ribosyl)-4-imidazolecarboxamide <=> D-erythro-1-(Imidazol-4-yl)glycerol 3-phosphate. N-(5'-Phospho-D-1'-ribulosylformimino)-5-amino-1-(5''-phospho-D-ribosyl)-4-imidazolecarboxamide + L-Glutamine <=> D-erythro-1-(Imidazol-4-yl)glycerol 3-phosphate + 1-(5'-Phosphoribosyl)-5-amino-4-imidazolecarboxamide + L-Glutamate (R04558, EC 4.3.2.10). Catalysed by imidazole glycerol-phosphate synthase subunit HisF: hisF (D5F53_28805); imidazole glycerol-phosphate synthase subunit HisH: hisH (D5F53_28815).
6) D-erythro-1-(Imidazol-4-yl)glycerol 3-phosphate <=> 3-(Imidazol-4-yl)-2-oxopropyl phosphate. D-erythro-1-(Imidazol-4-yl)glycerol 3-phosphate <=> 3-(Imidazol-4-yl)-2-oxopropyl phosphate + H2O (R03457, EC 4.2.1.19). Catalysed by imidazoleglycerol-phosphate dehydratase: hisB (D5F53_28820).
7) 3-(Imidazol-4-yl)-2-oxopropyl phosphate <=> L-Histidinol phosphate. L-Histidinol phosphate + 2-Oxoglutarate <=> 3-(Imidazol-4-yl)-2-oxopropyl phosphate + L-Glutamate (R03243, EC 2.6.1.9). Catalysed by histidinol-phosphate aminotransferase: D5F53_16800, D5F53_18585.
8) L-Histidinol phosphate <=> L-Histidinol. L-Histidinol phosphate + H2O <=> L-Histidinol + Orthophosphate (R03013, EC 3.1.3.15). Catalysed by histidinol-phosphatase (PHP family): D5F53_02910, hisJ (D5F53_28795).
9) L-Histidinol <=> L-Histidinal. L-Histidinol + NAD+ <=> L-Histidinal + NADH + H+ (R03012, EC 1.1.1.23). Catalysed by histidinol dehydrogenase: hisD (D5F53_28825).
10) L-Histidinal <=> L-Histidine. L-Histidinal + H2O + NAD+ <=> L-Histidine + NADH + H+ (R01163, EC 1.1.1.23). Catalysed by histidinol dehydrogenase: hisD.

Glycolysis (Embden-Meyerhof pathway), glucose => pyruvate (module M00001, complete in this genome):
1) alpha-D-Glucose <=> alpha-D-Glucose 6-phosphate. ATP + alpha-D-Glucose <=> ADP + alpha-D-Glucose 6-phosphate (R01786, EC 2.7.1.2). Catalysed by glucokinase: D5F53_09840, D5F53_10655, D5F53_26910, D5F53_28680.
2) alpha-D-Glucose 6-phosphate <=> D-Fructose 6-phosphate (R13199, EC 5.3.1.9). Catalysed by glucose-6-phosphate isomerase: D5F53_03955.
3) D-Fructose 6-phosphate <=> D-Fructose 1,6-bisphosphate. ATP + D-Fructose 6-phosphate <=> ADP + D-Fructose 1,6-bisphosphate (R00756, EC 2.7.1.11). Catalysed by 6-phosphofructokinase 1: pfkA (D5F53_07140).
4) D-Fructose 1,6-bisphosphate <=> Glycerone phosphate + D-Glyceraldehyde 3-phosphate (R01068, EC 4.1.2.13). Catalysed by fructose-bisphosphate aldolase, class II: D5F53_09820, fba (D5F53_28990).
5) Glycerone phosphate <=> D-Glyceraldehyde 3-phosphate. D-Glyceraldehyde 3-phosphate <=> Glycerone phosphate (R01015, EC 5.3.1.1). Catalysed by triosephosphate isomerase (TIM): D5F53_28570.
6) D-Glyceraldehyde 3-phosphate <=> 3-Phospho-D-glyceroyl phosphate. D-Glyceraldehyde 3-phosphate + Orthophosphate + NAD+ <=> 3-Phospho-D-glyceroyl phosphate + NADH + H+ (R01061, EC 1.2.1.12). Catalysed by glyceraldehyde 3-phosphate dehydrogenase (phosphorylating): gap (D5F53_14285), gap (D5F53_28580).
7) 3-Phospho-D-glyceroyl phosphate <=> 3-Phospho-D-glycerate. ATP + 3-Phospho-D-glycerate <=> ADP + 3-Phospho-D-glyceroyl phosphate (R01512, EC 2.7.2.3). Catalysed by phosphoglycerate kinase: pgk (D5F53_28575).
8) 3-Phospho-D-glycerate <=> 2-Phospho-D-glycerate. 2-Phospho-D-glycerate <=> 3-Phospho-D-glycerate (R01518, EC 5.4.2.11, 5.4.2.12). Catalysed by 2,3-bisphosphoglycerate-dependent phosphoglycerate mutase: D5F53_08715, D5F53_12110, D5F53_24130; 2,3-bisphosphoglycerate-independent phosphoglycerate mutase: D5F53_28565.
9) 2-Phospho-D-glycerate <=> Phosphoenolpyruvate. 2-Phospho-D-glycerate <=> Phosphoenolpyruvate + H2O (R00658, EC 4.2.1.11). Catalysed by enolase 1/2/3: D5F53_28560.
10) Phosphoenolpyruvate <=> Pyruvate. ATP + Pyruvate <=> ADP + Phosphoenolpyruvate (R00200, EC 2.7.1.40). Catalysed by pyruvate kinase: pyk (D5F53_05250), pyk (D5F53_23840).

Methionine biosynthesis, aspartate => homoserine => methionine (module M00017, complete in this genome):
1) L-Aspartate <=> 4-Phospho-L-aspartate. ATP + L-Aspartate <=> ADP + 4-Phospho-L-aspartate (R00480, EC 2.7.2.4). Catalysed by aspartate kinase: D5F53_09600, D5F53_19200.
2) 4-Phospho-L-aspartate <=> L-Aspartate 4-semialdehyde. L-Aspartate 4-semialdehyde + Orthophosphate + NADP+ <=> 4-Phospho-L-aspartate + NADPH + H+ (R02291, EC 1.2.1.11). Catalysed by aspartate-semialdehyde dehydrogenase: asd (D5F53_16350).
3) L-Aspartate 4-semialdehyde <=> L-Homoserine. L-Homoserine + NAD+ <=> L-Aspartate 4-semialdehyde + NADH + H+ (R01773, EC 1.1.1.3). Catalysed by homoserine dehydrogenase: D5F53_21965. Alternatively: L-Homoserine + NADP+ <=> L-Aspartate 4-semialdehyde + NADPH + H+ (R01775, EC 1.1.1.3). Catalysed by homoserine dehydrogenase: D5F53_21965.
4) L-Homoserine <=> O-Succinyl-L-homoserine. Succinyl-CoA + L-Homoserine <=> CoA + O-Succinyl-L-homoserine (R01777, EC 2.3.1.46). Catalysed by homoserine O-acetyltransferase/O-succinyltransferase: D5F53_13095; homoserine O-succinyltransferase/O-acetyltransferase: metA (D5F53_04465).
5) O-Succinyl-L-homoserine <=> L-Cystathionine. O-Succinyl-L-homoserine + L-Cysteine <=> L-Cystathionine + Succinate (R03260, EC 2.5.1.48). Catalysed by cystathionine gamma-synthase: D5F53_04470.
6) From the product of step 3: L-Homoserine <=> O-Phospho-L-homoserine. ATP + L-Homoserine <=> ADP + O-Phospho-L-homoserine (R01771, EC 2.7.1.39). Catalysed by homoserine kinase: D5F53_21955.
7) O-Phospho-L-homoserine <=> L-Cystathionine. Reaction R13363. No gene is listed for this step.
8) L-Cystathionine <=> L-Homocysteine. L-Cystathionine + H2O <=> L-Homocysteine + Ammonia + Pyruvate (R01286, EC 4.4.1.13). Catalysed by cysteine-S-conjugate beta-lyase: D5F53_04475; cysteine-S-conjugate beta-lyase: D5F53_22635, D5F53_23745.
